Degradation of aromatic compounds - Methylomarinum roseum
KEGG pathway mech01220
Organism: Methylomarinum roseum (Prokaryotes > Bacteria > other Gammaproteobacteria > Methylomarinum)
Projected from a reference pathway through KEGG orthologs, so not all of it need apply to this organism.
Class: Pathway map

Microorganisms are known to be capable of degrading diverse chemical substances including man-made chemicals in the environment that are mostly aromatic compounds. This diagram illustrates combination patterns of reaction modules for biodegradation of aromatic compounds, consisting of three main types of ring dihydroxylation modules, followed by meta- or ortho-cleavage modules, together with an optional preprocessing module for converting methyl group to carboxyl group on the aromatic ring.

Reactions:
  trans-Cinnamate => cis-3-(3-Carboxyethenyl)-3,5-cyclohexadiene-1,2-diol. trans-Cinnamate + Oxygen + NADH + H+ <=> cis-3-(3-Carboxyethenyl)-3,5-cyclohexadiene-1,2-diol + NAD+ (R06783, EC 1.14.12.19). Catalysed by 3-phenylpropionate/trans-cinnamate dioxygenase ferredoxin reductase component: Q9L42_015815; 3-phenylpropionate/trans-cinnamate dioxygenase ferredoxin component: Q9L42_014930.
  Phenol => 4-Hydroxybenzoate. 4-Hydroxybenzoate <=> Phenol + CO2 (R01238, EC 4.1.1.61). Catalysed by flavin prenyltransferase: Q9L42_006895.
  Phenylpropanoate => cis-3-(Carboxy-ethyl)-3,5-cyclo-hexadiene-1,2-diol. Phenylpropanoate + Oxygen + NADH + H+ <=> cis-3-(Carboxy-ethyl)-3,5-cyclo-hexadiene-1,2-diol + NAD+ (R06782, EC 1.14.12.19). Catalysed by 3-phenylpropionate/trans-cinnamate dioxygenase ferredoxin reductase component: Q9L42_015815; 3-phenylpropionate/trans-cinnamate dioxygenase ferredoxin component: Q9L42_014930.
  1-Hydroxymethylnaphthalene => 1-Naphthaldehyde. 1-Hydroxymethylnaphthalene + NAD+ <=> 1-Naphthaldehyde + NADH + H+ (R06917, EC 1.1.1.1). Catalysed by alcohol dehydrogenase, propanol-preferring: Q9L42_005160.
  (2-Naphthyl)methanol => 2-Naphthaldehyde. (2-Naphthyl)methanol + NAD+ <=> 2-Naphthaldehyde + NADH + H+ (R06927, EC 1.1.1.1). Catalysed by alcohol dehydrogenase, propanol-preferring: Q9L42_005160.

Modules complete in this genome:
  Methane oxidation, methanotroph, methane => formaldehyde (M00174)
